Model Exported from COBRA Toolbox (hongzhonglu/yeast_GEM_multi_omics_analysis): Starch and sucrose metabolism
Organism: Saccharomyces cerevisiae S288C
8 reactions and 20 genes.

1. 1,3-beta-glucan synthase
   UDP-D-glucose => (1->3)-beta-D-glucan + H+ + UDP  (cytoplasm)
   Genes: (RHO1 and FKS1) or (RHO1 and GSC2) or (RHO1 and FKS3)
   Note: MetaNetX ID curated (PR #220)

2. 1,6-beta-glucan synthase
   UDP-D-glucose => (1->6)-beta-D-glucan + H+ + UDP  (cytoplasm)
   Genes: SKN1 or KRE6

3. alpha,alpha-trehalose-phosphate synthase (UDP-forming)
   D-glucose 6-phosphate + UDP-D-glucose => alpha,alpha-trehalose 6-phosphate + H+ + UDP  (cytoplasm)
   Genes: (TPS1 and TPS2 and TSL1) or (TPS1 and TPS2 and TPS3)
   Note: MetaNetX ID curated (PR #220)

4. trehalose-phosphatase
   alpha,alpha-trehalose 6-phosphate + H2O => phosphate + trehalose  (cytoplasm)
   Genes: (TPS1 and TPS2 and TSL1) or (TPS1 and TPS2 and TPS3)

5. exo-1,3-beta-glucan glucohydrase
   (1->3)-beta-D-glucan + H2O => D-glucose  (cytoplasm)
   Genes: EXG2 or BGL2 or EXG1 or DSE4 or SPR1

6. glycogen (starch) synthase
   UDP-D-glucose => glycogen + H+ + UDP  (cytoplasm)
   Genes: (GSY1 and GLG2) or (GSY1 and GLG1) or (GLG2 and GSY2) or (GLG1 and GSY2)
   Note: MetaNetX ID curated (PR #220) | model.S(610,399) curated (PR #222)

7. sucrose hydrolyzing enzyme
   H2O + sucrose => D-fructose + D-glucose  (cytoplasm)
   Genes: SUC2

8. alpha-glucosidase
   H2O + 6-O-alpha-D-glucopyranosyl-D-fructofuranose => D-fructose + D-glucose  (cytoplasm)